One subsystem of Path2Models BMID000000141776, a genome-scale metabolic model of Erwinia billingiae (strain Eb661): 7 reactions and 17 genes.
The model assigns no subsystems; reactions are grouped by the KEGG pathway of their KEGG reaction, so a group may be only a fragment of its pathway. Arrows are two-way because the pipeline did not curate directions.

1. R03898, EC 4.2.1.35
   H2O + citraconate(2-) ⇌ D-erythro-3-methylmalate(2-)  (intracellular)
   Genes: leuC or leuD or leuD or leuC
   KEGG R03898

2. (2R,3S)-3-methylmalate:NAD+ oxidoreductase, EC 1.1.1.85, 1.1.1.n5
   NADH(2-) + CO(2) + 2-oxobutanoate ⇌ D-erythro-3-methylmalate(2-) + NAD(+)  (intracellular)
   Genes: leuB
   KEGG R00994

3. (R)-2-Methylmalate hydro-lyase, EC 4.2.1.35
   H2O + citraconate(2-) ⇌ D-citramalate(2-)  (intracellular)
   Genes: leuC or leuD or leuD or leuC
   KEGG R03896

4. pyruvate:pyruvate acetaldehydetransferase (decarboxylating), EC 2.2.1.6, 4.1.3.18
   H(+) + 2 pyruvate ⇌ CO(2) + 2-acetyllactate  (intracellular)
   Genes: alsS or ilvG or ilvI or ilvN or MetaCyc_GHYX_195_MONOMER or MetaCyc_GHYX_14_MONOMER or MetaCyc_GHYX_744_MONOMER or MetaCyc_GHYX_745_MONOMER
   KEGG R00006, R00226

5. 2-Acetolactate carboxy-lyase, EC 4.1.1.5
   H(+) + 2-acetyllactate ⇌ CO(2) + (R)-acetoin  (intracellular)
   Genes: budA or MetaCyc_GHYX_13_MONOMER
   KEGG R02947, R02948

6. 4-hydroxy-4-methyl-2-oxoglutarate pyruvate-lyase (pyruvate-forming), EC 4.1.3.17
   2 pyruvate ⇌ 4-hydroxy-4-methyl-2-oxoglutarate(2-)  (intracellular)
   Genes: EBC_RS04245 or MetaCyc_GHYX_567_MONOMER
   KEGG R00008

7. Itaconate:CoA ligase (ADP-forming), EC 6.2.1.5
   CoA + itaconate(2-) + ATP ⇌ itaconyl-CoA(5-) + ADP + phosphate  (intracellular)
   Genes: sucC or sucD
   KEGG R02404

Genes: leuC, leuD, leuB, alsS, ilvG, ilvI, ilvN, MetaCyc_GHYX_195_MONOMER, MetaCyc_GHYX_14_MONOMER, MetaCyc_GHYX_744_MONOMER, MetaCyc_GHYX_745_MONOMER, EBC_RS04245, MetaCyc_GHYX_567_MONOMER, budA, MetaCyc_GHYX_13_MONOMER, sucC, sucD

Subsystem: C5-Branched dibasic acid metabolism